One subsystem of The Consensus Genome-Scale Metabolic Model of Yeast (hongzhonglu/Unified_Yeast_GEMs_Database), a genome-scale metabolic model of Saccharomyces cerevisiae S288C: 22 reactions and 30 genes.

1. gamma-glutamylcysteine synthetase, EC 6.3.2.2
   ATP + L-cysteine + L-glutamate -> ADP + H+ + L-gamma-glutamyl-L-cysteine + phosphate  (cytoplasm)
   Genes: GSH1
   KEGG R00894; MetaNetX MNXR100074

2. glutathione synthetase, EC 6.3.2.3
   ATP + L-gamma-glutamyl-L-cysteine + L-glycine -> ADP + glutathione + H+ + phosphate  (cytoplasm)
   Genes: GSH2
   KEGG R00497; MetaNetX MNXR100450

3. g-glutamyltransferase, EC 2.3.2.2, 3.4.19.13
   glutathione + L-alanine -> L-cysteinylglycine + L-gamma-glutamyl-L-alanine  (cytoplasm)
   Genes: ECM38
   MetaNetX MNXR100451

4. glutathione peridoxase, EC 1.11.1.15, 1.11.1.9
   2 glutathione + hydrogen peroxide <-> glutathione disulfide + 2 H2O  (cytoplasm)
   Genes: URE2 or HYR1 or GRX2 or GPX1
   KEGG R00274; MetaNetX MNXR100446

5. glutathione oxidoreductase, EC 1.8.1.7
   glutathione disulfide + H+ + NADPH -> 2 glutathione + NADP(+)  (cytoplasm)
   Genes: (GRX2 and GLR1) or (GRX3 and GLR1)
   KEGG R00115; MetaNetX MNXR100098

6. glutathione:dehydroascorbate oxidoreductase, EC 1.8.5.1
   2 glutathione + H+ + dehydroascorbate -> glutathione disulfide + ascorbate  (cytoplasm)
   Genes: yHMPu5000034631_Martiniozyma_abiesophila@Seq_3833 or yHMPu5000034952_Citeromyces_siamensis@Seq_232
   KEGG R01108; MetaNetX MNXR100442

7. glucose 6-phosphate dehydrogenase, EC 1.1.1.49
   D-glucose 6-phosphate + NADP(+) -> 6-O-phosphono-D-glucono-1,5-lactone + H+ + NADPH  (cytoplasm)
   Genes: ZWF1
   KEGG R00835; MetaNetX MNXR99907

8. isocitrate dehydrogenase (NADP), EC 1.1.1.42
   isocitrate + NADP(+) -> 2-oxoglutarate + carbon dioxide + NADPH  (cytoplasm)
   Genes: IDP1
   MetaNetX MNXR100781

9. phosphogluconate dehydrogenase, EC 1.1.1.44
   6-phospho-D-gluconate + NADP(+) -> carbon dioxide + D-ribulose 5-phosphate + NADPH  (cytoplasm)
   Genes: GND2 or yHMPu5000034631_Martiniozyma_abiesophila@Seq_8212 or Metschnikowia_mauinuiana@Seq_1166 or yHMPu5000035684_Kloeckera_hatyaiensis@Seq_2575 or Metschnikowia_santaceciliae@Seq_821 or Metschnikowia_cerradonensis@Seq_557 or Saitoella_complicata@Seq_1191 or yHMPu5000035274_Wickerhamomyces_alni@Seq_4229
   KEGG R01528; MetaNetX MNXR100389

10. glutathione oxidoreductase, EC 1.8.1.7
   glutathione disulfide + H+ + NADPH -> 2 glutathione + NADP(+)  (mitochondrion)
   Genes: GRX5 and GLR1
   KEGG R00115; MetaNetX MNXR100098

11. isocitrate dehydrogenase, EC 1.1.1.42
   isocitrate + NADP(+) -> 2-oxoglutarate + carbon dioxide + NADPH  (mitochondrion)
   Genes: IDP1
   KEGG R00267; MetaNetX MNXR100781

12. isocitrate dehydrogenase (NADP+), peroxisomal, EC 1.1.1.42
   isocitrate + NADP(+) -> 2-oxoglutarate + carbon dioxide + NADPH  (peroxisome)
   Genes: IDP1
   KEGG R00267; MetaNetX MNXR100781

13. ornithine decarboxylase, EC 4.1.1.17
   H+ + ornithine -> carbon dioxide + putrescine  (cytoplasm)
   Genes: SPE1
   MetaNetX MNXR102209

14. spermidine synthase, EC 2.5.1.16
   putrescine + S-adenosylmethioninamine -> 5'-S-methyl-5'-thioadenosine + H+ + spermidine  (cytoplasm)
   Genes: SPE3
   KEGG R01920; MetaNetX MNXR95860

15. spermine synthase, EC 2.5.1.22
   S-adenosylmethioninamine + spermidine -> 5'-S-methyl-5'-thioadenosine + H+ + spermine  (cytoplasm)
   Genes: SPE4
   KEGG R02869; MetaNetX MNXR96042

16. ribonucleotide reductase, EC 1.17.4.1
   ADP + TRX1 -> dADP + H2O + TRX1 disulphide  (cytoplasm)
   Genes: RNR1 or RNR4 or RNR2
   KEGG R02017; MetaNetX MNXR104060

17. ribonucleotide reductase, EC 1.17.4.1
   ADP + TRX1 -> dADP + H2O + TRX1 disulphide  (nucleus)
   Genes: RNR1 or RNR4 or RNR2
   KEGG R02017; MetaNetX MNXR104060

18. ribonucleotide reductase, EC 1.17.4.1
   CDP + TRX1 -> dCDP + H2O + TRX1 disulphide  (cytoplasm)
   Genes: RNR1 or RNR4 or RNR2
   KEGG R02024; MetaNetX MNXR104064

19. ribonucleotide reductase, EC 1.17.4.1
   CDP + TRX1 -> dCDP + H2O + TRX1 disulphide  (nucleus)
   Genes: RNR1 or RNR4 or RNR2
   KEGG R02024; MetaNetX MNXR104064

20. ribonucleotide reductase, EC 1.17.4.1
   GDP + TRX1 -> dGDP + H2O + TRX1 disulphide  (cytoplasm)
   Genes: RNR1 or RNR4 or RNR2
   KEGG R02019; MetaNetX MNXR104062

21. ribonucleotide reductase, EC 1.17.4.1
   GDP + TRX1 -> dGDP + H2O + TRX1 disulphide  (nucleus)
   Genes: RNR1 or RNR4 or RNR2
   KEGG R02019; MetaNetX MNXR104062

22. thioredoxin reductase (NADPH), EC 1.8.1.7, 1.8.1.9
   H+ + NADPH + TRX1 disulphide -> NADP(+) + TRX1  (mitochondrion)
   Genes: (TRX3 and TRR2) or (TRX3 and GLR1)
   KEGG R02016; MetaNetX MNXR104766

Genes: ECM38, GSH1, ZWF1, GRX2, GLR1, GRX3, GRX5, URE2, HYR1, GPX1, GSH2, IDP1, SPE1, GND2, yHMPu5000034631_Martiniozyma_abiesophila@Seq_8212, Metschnikowia_mauinuiana@Seq_1166, yHMPu5000035684_Kloeckera_hatyaiensis@Seq_2575, Metschnikowia_santaceciliae@Seq_821, Metschnikowia_cerradonensis@Seq_557, Saitoella_complicata@Seq_1191, yHMPu5000035274_Wickerhamomyces_alni@Seq_4229, RNR1, RNR4, RNR2, SPE3, SPE4, TRX3, TRR2, yHMPu5000034631_Martiniozyma_abiesophila@Seq_3833, yHMPu5000034952_Citeromyces_siamensis@Seq_232

Subsystem: Glutathione metabolism